Gut microbiome atlas model msp_0722: Pantothenate and CoA biosynthesis
Organism: Blautia obeum 2 (metagenomic species pangenome msp_0722)
13 reactions.
The model file names no subsystems; reactions are grouped by the subsystem or pathway that their identifiers have in BiGG, VMH, KEGG or MetaCyc, so a group may be only a fragment of its pathway.

1. 2-Acetolactate pyruvate-lyase (carboxylating) (rxn00003), EC 2.2.1.6, 4.1.3.18
   2 Pyruvate + H+ -> CO2 + ALCTT  (cytosol)

2. 2,3-Dihydroxy-3-methylbutanoate:NADP+ oxidoreductase (isomerizing) (rxn02186), EC 1.1.1.86
   NADPH + H+ + ALCTT -> NADP + 2,3-Dihydroxy-isovalerate  (cytosol)

3. 2,3-Dihydroxy-3-methylbutanoate hydro-lyase (rxn00898), EC 4.2.1.9
   2,3-Dihydroxy-isovalerate -> H2O + 3-Methyl-2-oxobutanoate  (cytosol)

4. 5,10-Methylenetetrahydrofolate:3-methyl-2-oxobutanoate (rxn00912), EC 2.1.2.11
   H2O + 3-Methyl-2-oxobutanoate + 5-10-Methylenetetrahydrofolate <-> Tetrahydrofolate + 2-Dehydropantoate  (cytosol)

5. (R)-Pantoate:NADP+ 2-oxidoreductase (rxn01790), EC 1.1.1.169
   NADPH + H+ + 2-Dehydropantoate -> NADP + Pantoate  (cytosol)

6. ATP:pantothenate 4'-phosphotransferase (rxn02128), EC 2.7.1.33, 2.7.1.34
   ATP + Pantetheine -> ADP + Phosphopantetheine  (cytosol)

7. ATP:pantetheine-4'-phosphate adenylyltransferase (rxn02175), EC 2.7.7.3
   ATP + Phosphopantetheine <-> PPi + Dephospho-CoA  (cytosol)

8. ATP:dephospho-CoA 3'-phosphotransferase (rxn00100), EC 2.7.1.24
   ATP + Dephospho-CoA -> ADP + CoA  (cytosol)

9. Dephospho-CoA nucleotidohydrolase (rxn02176), EC 3.6.1.9
   H2O + Dephospho-CoA -> AMP + Phosphopantetheine  (cytosol)

10. ATP:pantothenate 4'-phosphotransferase (rxn03047), EC 2.7.1.33
   ATP + N-Pantothenoylcysteine <-> ADP + (R)-4'-Phosphopantothenoyl-L-cysteine  (cytosol)

11. N-[(R)-4'-Phosphopantothenoyl]-L-cysteine carboxy-lyase (rxn02341), EC 4.1.1.36
   H+ + (R)-4'-Phosphopantothenoyl-L-cysteine -> CO2 + Phosphopantetheine  (cytosol)

12. ATP:pantothenate 4'-phosphotransferase (rxn12510), EC 2.7.1.33
   ATP + PAN -> ADP + 4-phosphopantothenate  (cytosol)

13. phosphopantothenate-cysteine ligase (rxn09177), EC 6.3.2.5
   CTP + L-Cysteine + 4-phosphopantothenate -> PPi + CMP + (R)-4'-Phosphopantothenoyl-L-cysteine  (cytosol)